blankName (saracardoso/Metabolic_Models): Eicosanoid metabolism
Organism: Homo sapiens
30 reactions and 32 genes.

1. MAR08545, EC 1.13.11.-
   arachidonate + O2 → 12(R)-HPETE  (cytosol)
   Genes: ALOX12B
   KEGG R07038; MetaNetX MNXR95778

2. MAR08546
   (13E)-11alpha-hydroxy-9,15-dioxoprost-13-enoate + H+ + NADPH ⇌ NADP+ + prostaglandin E1  (cytosol)
   Genes: DHRS4 or CBR1 or CBR3
   KEGG R04552; MetaNetX MNXR96490

3. MAR08547
   H2O + leukotriene C4 → glycine + leukotriene F4  (cytosol)
   Rhea 50743, 50740; MetaNetX MNXR101247 Closed in the default model.

4. MAR08552
   H2O + LTD4 ⇌ glycine + leukotriene E4  (cytosol)
   KEGG R05055; MetaNetX MNXR101249

5. MAR08549
   H2O + leukotriene F4 ⇌ glutamate + leukotriene E4  (cytosol)
   KEGG R05207; MetaNetX MNXR100135

6. MAR08550, EC 4.4.1.20
   GSH + leukotriene A4 → leukotriene C4  (endoplasmic reticulum)
   Genes: LTC4S
   Rhea 17619, 17617; KEGG R03059; MetaNetX MNXR101248

7. MAR08548, EC 2.3.2.2
   H2O + leukotriene C4 ⇌ glutamate + LTD4  (endoplasmic reticulum)
   Genes: GGT5 or GGT1 or GGTLC2 or GGT7 or GGT2P or GGTLC1 or GGT6
   KEGG R09875; MetaNetX MNXR100134

8. MAR08554, EC 1.14.14.1
   arachidonate + H+ + NADPH + O2 → 12-hydroxy-arachidonate + H2O + NADP+  (endoplasmic reticulum)
   Genes: CYP2F1
   MetaNetX MNXR102289

9. MAR08555, EC 1.14.14.1
   arachidonate + H+ + NADPH + O2 → 18-hydroxy-arachidonate + H2O + NADP+  (endoplasmic reticulum)
   Genes: CYP4F8
   MetaNetX MNXR102293

10. MAR08556, EC 1.14.14.1
   arachidonate + H+ + NADPH + O2 → 10-HETE + H2O + NADP+  (endoplasmic reticulum)
   Genes: CYP4F12
   MetaNetX MNXR102290

11. MAR08557, EC 1.14.99.1
   arachidonate + H+ + NADPH + 2 O2 → H2O + NADP+ + prostaglandin H2  (cytosol)
   Genes: PTGS2 or PTGS1
   MetaNetX MNXR102588 Closed in the default model.

12. MAR08558, EC 1.14.99.1
   arachidonate + H+ + NADPH + 2 O2 → H2O + NADP+ + prostaglandin H2  (endoplasmic reticulum)
   Genes: PTGS2 or PTGS1
   MetaNetX MNXR102588 Closed in the default model.

13. MAR08559, EC 5.3.99.2
   prostaglandin D2 → prostaglandin H2  (endoplasmic reticulum)
   Genes: PTGDS or HPGDS
   Rhea 10603, 10600; KEGG R02266; MetaNetX MNXR102533 Closed in the default model.

14. MAR08560, EC 5.3.99.3
   prostaglandin E2 → prostaglandin H2  (endoplasmic reticulum)
   Genes: PTGES3 or PTGES2 or PTGES
   Rhea 12896, 12893; KEGG R02265; MetaNetX MNXR102534 Closed in the default model.

15. MAR08561
   20-OH-LTB4 + O2 → 20-COOH-LTB4 + H+ + H2O  (endoplasmic reticulum)
   MetaNetX MNXR102299 Closed in the default model.

16. Cytochrome P450 Leukotriene B4
   20-OH-LTB4 + NADPH + 1.5 O2 → 20-COOH-LTB4 + 2 H2O + NADP+  (endoplasmic reticulum)
   Evidence: PMID 11160764, 2172735, 3001504
   MetaNetX MNXR102299 Closed in the default model.

17. RE2078M
   prostaglandin E2 → H2O + prostaglandin A2  (mitochondria)
   Evidence: PMID 10200320, 234423
   Rhea 50539, 50536; MetaNetX MNXR103605 Closed in the default model.

18. Long-Chain-Fatty-Acid- Coenzyme A Ligase, EC 6.2.1.3
   6,7-dihydro-5-oxo-12-epi-LTB4 + ATP + CoA ⇌ 5-oxo-12(R)-hydroxy-eicosa-(8E,10E,14Z)-trienoyl-CoA + AMP + PPi  (mitochondria)
   Genes: ACSL4 or ACSL3 or ACSL1 or ACSL6 or ACSL5
   Evidence: PMID 9784915
   MetaNetX MNXR103874

19. Long-Chain-Fatty-Acid- Coenzyme A Ligase, EC 6.2.1.3
   6,7-dihydro-5-oxo-12-epi-LTB4 + ATP + CoA → 5-oxo-12(R)-hydroxy-eicosa-(8E,10E,14Z)-trienoyl-CoA + AMP + PPi  (endoplasmic reticulum)
   Genes: ACSL4 or ACSL3 or SLC27A2 or ACSL1 or ACSL6 or ACSL5
   Evidence: PMID 9784915
   MetaNetX MNXR103874 Closed in the default model.

20. Long-Chain-Fatty-Acid- Coenzyme A Ligase, EC 6.2.1.3
   6,7-dihydro-5-oxo-12-epi-LTB4 + ATP + CoA → 5-oxo-12(R)-hydroxy-eicosa-(8E,10E,14Z)-trienoyl-CoA + AMP + PPi  (peroxisome)
   Genes: ACSL4 or ACSL3 or SLC27A2 or ACSL1 or ACSL6 or ACSL5
   Evidence: PMID 9784915
   MetaNetX MNXR103874 Closed in the default model.

21. RE3421R
   prostaglandin J2 → delta-12-prostaglandin J2  (endoplasmic reticulum)
   Evidence: PMID 11786541, 8521498
   MetaNetX MNXR103894 Closed in the default model.

22. Leukotriene-B4 20-Monooxygenase, EC 1.14.13.30
   10,11-dihydro-12-epi-LTB4 + H+ + NADPH + O2 → 20-OH-10,11-dihydro-LTB4 + H2O + NADP+  (cytosol)
   Evidence: PMID 8244977, 9862787
   MetaNetX MNXR103902

23. Leukotriene-B4 20-Monooxygenase, EC 1.14.13.30
   H+ + NADPH + O2 + 10,11-dihydro-12-epi-LTB4 → 20-OH-10,11-dihydro-LTB4 + H2O + NADP+  (endoplasmic reticulum)
   Genes: CYP4F22 or CYP4F2 or CYP4F3
   Evidence: PMID 8244977, 9862787
   MetaNetX MNXR103902 Closed in the default model.

24. Long-Chain-Fatty-Acid- Coenzyme A Ligase, EC 6.2.1.3
   10,11-dihydro-12-epi-LTB4 + ATP + CoA ⇌ 10,11-dihydro-LTB4-CoA + AMP + PPi  (mitochondria)
   Genes: ACSL4 or ACSL3 or ACSL1 or ACSL6 or ACSL5
   Evidence: PMID 9784915
   MetaNetX MNXR103911

25. Long-Chain-Fatty-Acid- Coenzyme A Ligase, EC 6.2.1.3
   ATP + CoA + 10,11-dihydro-12-epi-LTB4 → 10,11-dihydro-LTB4-CoA + AMP + PPi  (endoplasmic reticulum)
   Genes: ACSL4 or ACSL3 or SLC27A2 or ACSL1 or ACSL6 or ACSL5
   Evidence: PMID 9784915
   MetaNetX MNXR103911 Closed in the default model.

26. Long-Chain-Fatty-Acid- Coenzyme A Ligase, EC 6.2.1.3
   10,11-dihydro-12-epi-LTB4 + ATP + CoA ⇌ 10,11-dihydro-LTB4-CoA + AMP + PPi  (peroxisome)
   Genes: ACSL4 or ACSL3 or SLC27A2 or ACSL1 or ACSL6 or ACSL5
   Evidence: PMID 9784915
   MetaNetX MNXR103911

27. RE3452C
   3 arachidonate + 5 H+ + 5 O2- → 3 12-peroxy-(5Z,8Z,10E,14Z)-eicosatetraenoate + 4 H2O  (cytosol)
   Evidence: PMID 2123555 Closed in the default model.

28. RE3490C, EC 3.1.2.2
   15(S)-HPETE → 15(S)-HEPE + H2O  (cytosol)
   Evidence: PMID 11034610
   MetaNetX MNXR103924 Closed in the default model.

29. Formation of 15-Keto-Prostaglandin F2A, EC 1.1.1.141, 1.1.1.196
   NAD+ + prostaglandin F2alpha ⇌ H+ + NADH + 15-Keto-Prostaglandin F2A  (cytosol)
   Genes: HPGD
   Evidence: PMID 21962087

30. Formation of Thromboxane B2
   H2O + thromboxane A2 ⇌ thromboxane B2  (cytosol)
   Evidence: PMID 21962087
   MetaNetX MNXR104982